One subsystem of iCre1355_mixo (pramotec/GSMN_chlamy), a genome-scale metabolic model of Chlamydomonas reinhardtii: 10 reactions and 13 genes.

reaction | equation | compartment | EC | gene rule | PMID
6-mercaptopurine phosphoribosyltransferase | 6-Mercaptopurine + 5-Phospho-alpha-D-ribose 1-diphosphate => 6-Thioinosine-5'-monophosphate + Diphosphate | cytosol | 2.4.2.8 | Cre17.g708100.t1.2 or Cre04.g217934.t1.1 or Cre08.g358900.t1.2 | -
6-thioinosine 5'-monophosphate:NAD oxidoreductase | 6-Thioinosine-5'-monophosphate + Nicotinamide adenine dinucleotide + H2O => 6-Thioxanthine 5'-monophosphate + Nicotinamide adenine dinucleotide - reduced + H+ | cytosol | 1.1.1.205 | Cre14.g614300.t1.2 | -
6-thioxanthine 5'-monophosphate:L-glutamine amido-ligase | 6-Thioxanthine 5'-monophosphate + ATP + L-Glutamine + H2O => 6-Thioguanosine monophosphate + AMP + Diphosphate + L-Glutamate + 2 H+ | cytosol | 6.3.5.2 | Cre02.g092900.t1.2 | -
thioguanine phosphoribosyltransferase | Thioguanine + 5-Phospho-alpha-D-ribose 1-diphosphate => 6-Thioguanosine monophosphate + Diphosphate | cytosol | 2.4.2.8 | Cre17.g708100.t1.2 or Cre04.g217934.t1.1 or Cre08.g358900.t1.2 | -
cytochrome P-450 reductase, cytosol | Oxidized flavoprotein (cytochrome P-450) + Nicotinamide adenine dinucleotide phosphate - reduced + H+ <=> Reduced flavoprotein (cytochrome P-450) + Nicotinamide adenine dinucleotide phosphate | cytosol | 1.6.2.4 | Cre01.g039350.t1.2 | -
tegafur monooxygenase | Tegafur + Reduced flavoprotein (cytochrome P-450) + O2 + H+ => 5-Fluorouracil + Succinic aldehyde + Oxidized flavoprotein (cytochrome P-450) + H2O | cytosol | - | Cre07.g340850.t1.2 or Cre07.g354400.t1.1 or Cre07.g354450.t1.2 | -
5-fluorouracil:NADP oxidoreductase | 5-Fluorouracil + Nicotinamide adenine dinucleotide phosphate - reduced => 5,6-Dihydro-5-fluorouracil + Nicotinamide adenine dinucleotide phosphate | cytosol | 1.3.1.2 | Cre13.g578750.t1.2 | -
5,6-dihydro-5-fluorouracil amidohydrolase | 5,6-Dihydro-5-fluorouracil + H2O + H+ => alpha-Fluoro-beta-ureidopropionic acid | cytosol | 3.5.2.2 | Cre02.g097000.t1.2 | -
alpha-fluoro-beta-ureidopropionic acid amidohydrolase | alpha-Fluoro-beta-ureidopropionic acid + H2O + H+ => alpha-Fluoro-beta-alanine + CO2 + Ammonium | cytosol | 3.5.1.6 | Cre01.g022650.t1.2 | -
5-fluorouracil phosphoribosyltransferase | 5-Fluorouracil + 5-Phospho-alpha-D-ribose 1-diphosphate => 5-Fluorouridine monophosphate + Diphosphate + H+ | cytosol | 2.4.2.10 | Cre01.g048950.t1.2 | -

Genes: Cre01.g039350.t1.2, Cre02.g097000.t1.2, Cre13.g578750.t1.2, Cre01.g048950.t1.2, Cre17.g708100.t1.2, Cre04.g217934.t1.1, Cre08.g358900.t1.2, Cre14.g614300.t1.2, Cre02.g092900.t1.2, Cre01.g022650.t1.2, Cre07.g340850.t1.2, Cre07.g354400.t1.1, Cre07.g354450.t1.2

Subsystem: Drug metabolism - other enzymes